Pathway: Metabolic pathways - Alteromonas sp. B31-7 (part 3 of 5)
KEGG pathway altb01100
Organism: Alteromonas sp. B31-7 (Prokaryotes > Bacteria > other Gammaproteobacteria > Alteromonas)
Derived from the reference map by orthology, which does not show that the pathway is active here.
Only part of this genome's gene assignments is listed here.

Methionine biosynthesis, aspartate => homoserine => methionine (module M00017, partly present):
(6) From the product of step 3: L-Homoserine <=> O-Phospho-L-homoserine. Reaction R01771 (thrB), as in step 4 of module M00018.
(7) O-Phospho-L-homoserine <=> L-Cystathionine. Reaction R13363.
(8) L-Cystathionine <=> L-Homocysteine. Reaction R01286.
(9) L-Homocysteine <=> L-Methionine. 5-Methyltetrahydrofolate + L-Homocysteine <=> Tetrahydrofolate + L-Methionine (R00946, EC 2.1.1.13). Catalysed by 5-methyltetrahydrofolate--homocysteine methyltransferase: metH (IUA53_14710). Alternatively: 5-Methyltetrahydropteroyltri-L-glutamate + L-Homocysteine <=> Tetrahydropteroyltri-L-glutamate + L-Methionine (R04405, EC 2.1.1.14). Catalysed by 5-methyltetrahydropteroyltriglutamate--homocysteine methyltransferase: IUA53_10665.

Pimeloyl-ACP biosynthesis, BioC-BioH pathway, malonyl-ACP => pimeloyl-ACP (module M00572, partly present):
(1) Malonyl-[acyl-carrier protein] <=> Malonyl-[acp] methyl ester. Reaction R09543.
(2) Malonyl-[acp] methyl ester <=> 3-Ketoglutaryl-[acp] methyl ester. Malonyl-[acp] methyl ester + Malonyl-[acyl-carrier protein] <=> 3-Ketoglutaryl-[acp] methyl ester + CO2 + Acyl-carrier protein (R10115, EC 2.3.1.179, 2.3.1.41). Catalysed by 3-oxoacyl-[acyl-carrier-protein] synthase I: fabB; 3-oxoacyl-[acyl-carrier-protein] synthase II: fabF.
(3) 3-Ketoglutaryl-[acp] methyl ester <=> 3-Hydroxyglutaryl-[acp] methyl ester. 3-Ketoglutaryl-[acp] methyl ester + NADPH + H+ <=> 3-Hydroxyglutaryl-[acp] methyl ester + NADP+ (R10116, EC 1.1.1.100). Catalysed by 3-oxoacyl-[acyl-carrier protein] reductase: IUA53_03670, fabG, IUA53_15005.
(4) 3-Hydroxyglutaryl-[acp] methyl ester <=> Enoylglutaryl-[acp] methyl ester. 3-Hydroxyglutaryl-[acp] methyl ester <=> Enoylglutaryl-[acp] methyl ester + H2O (R10117, EC 4.2.1.59). Catalysed by 3-hydroxyacyl-[acyl-carrier-protein] dehydratase: fabZ.
(5) Enoylglutaryl-[acp] methyl ester <=> Glutaryl-[acp] methyl ester. Reaction R10118.
(6) Glutaryl-[acp] methyl ester <=> 3-Ketopimeloyl-[acp] methyl ester. Glutaryl-[acp] methyl ester + Malonyl-[acyl-carrier protein] <=> 3-Ketopimeloyl-[acp] methyl ester + CO2 + Acyl-carrier protein (R10119, EC 2.3.1.179, 2.3.1.41). Catalysed by 3-oxoacyl-[acyl-carrier-protein] synthase I: fabB; 3-oxoacyl-[acyl-carrier-protein] synthase II: fabF.
(7) 3-Ketopimeloyl-[acp] methyl ester <=> 3-Hydroxypimeloyl-[acp] methyl ester. 3-Ketopimeloyl-[acp] methyl ester + NADPH + H+ <=> 3-Hydroxypimeloyl-[acp] methyl ester + NADP+ (R10120, EC 1.1.1.100). Catalysed by 3-oxoacyl-[acyl-carrier protein] reductase: IUA53_03670, fabG, IUA53_15005.
(8) 3-Hydroxypimeloyl-[acp] methyl ester <=> Enoylpimeloyl-[acp] methyl ester. 3-Hydroxypimeloyl-[acp] methyl ester <=> Enoylpimeloyl-[acp] methyl ester + H2O (R10121, EC 4.2.1.59). Catalysed by 3-hydroxyacyl-[acyl-carrier-protein] dehydratase: fabZ.
(9) Enoylpimeloyl-[acp] methyl ester <=> Pimeloyl-[acyl-carrier protein] methyl ester. Reaction R10122.
(10) Pimeloyl-[acyl-carrier protein] methyl ester <=> Pimeloyl-[acyl-carrier protein]. Pimeloyl-[acyl-carrier protein] methyl ester + H2O <=> Pimeloyl-[acyl-carrier protein] + Methanol (R09725, EC 3.1.1.85). Catalysed by pimeloyl-[acyl-carrier protein] methyl ester esterase: bioH (IUA53_19690).

PreQ1 biosynthesis, GTP => 7-Aminomethyl-7-deazaguanine (module M00988, partly present):
(1) GTP <=> Formamidopyrimidine nucleoside triphosphate. Reaction R00428 (folE), as in step 1 of module M00126.
(2) Formamidopyrimidine nucleoside triphosphate <=> 2,5-Diaminopyrimidine nucleoside triphosphate. Reaction R05046 (folE), as in step 2 of module M00126.
(3) 2,5-Diaminopyrimidine nucleoside triphosphate <=> 2,5-Diamino-6-(5'-triphosphoryl-3',4'-trihydroxy-2'-oxopentyl)-amino-4-oxopyrimidine. Reaction R05048 (folE), as in step 3 of module M00126.
(4) 2,5-Diamino-6-(5'-triphosphoryl-3',4'-trihydroxy-2'-oxopentyl)-amino-4-oxopyrimidine <=> 7,8-Dihydroneopterin 3'-triphosphate. Reaction R04639 (folE), as in step 4 of module M00126.
(5) 7,8-Dihydroneopterin 3'-triphosphate <=> 6-Carboxy-5,6,7,8-tetrahydropterin. Reaction R09959.
(6) 6-Carboxy-5,6,7,8-tetrahydropterin <=> 7-Carboxy-7-carbaguanine. 6-Carboxy-5,6,7,8-tetrahydropterin <=> 7-Carboxy-7-carbaguanine + Ammonia (R10002, EC 4.3.99.3). Catalysed by 7-carboxy-7-deazaguanine synthase: queE (IUA53_13100).
(7) 7-Carboxy-7-carbaguanine <=> 7-Cyano-7-carbaguanine. 2 ATP + Ammonia + 7-Carboxy-7-carbaguanine <=> 2 AMP + 2 Diphosphate + 7-Cyano-7-carbaguanine (R09978, EC 6.3.4.20). Catalysed by 7-cyano-7-deazaguanine synthase: queC (IUA53_13105).
(8) 7-Cyano-7-carbaguanine <=> 7-Aminomethyl-7-carbaguanine. 7-Aminomethyl-7-carbaguanine + 2 NADP+ <=> 7-Cyano-7-carbaguanine + 2 NADPH + 2 H+ (R07605, EC 1.7.1.13). Catalysed by 7-cyano-7-deazaguanine reductase: queF (IUA53_15415).

Histidine biosynthesis, PRPP => histidine (module M00026, partly present):
(1) 5-Phospho-alpha-D-ribose 1-diphosphate <=> 1-(5-Phospho-D-ribosyl)-ATP. Reaction R01071.
(2) 1-(5-Phospho-D-ribosyl)-ATP <=> Phosphoribosyl-AMP. Reaction R04035.
(3) Phosphoribosyl-AMP <=> 5-(5-Phospho-D-ribosylaminoformimino)-1-(5-phosphoribosyl)-imidazole-4-carboxamide. Reaction R04037.
(4) 5-(5-Phospho-D-ribosylaminoformimino)-1-(5-phosphoribosyl)-imidazole-4-carboxamide <=> N-(5'-Phospho-D-1'-ribulosylformimino)-5-amino-1-(5''-phospho-D-ribosyl)-4-imidazolecarboxamide (R04640, EC 5.3.1.16). Catalysed by phosphoribosylformimino-5-aminoimidazole carboxamide ribotide isomerase: hisA (IUA53_06900).
(5) N-(5'-Phospho-D-1'-ribulosylformimino)-5-amino-1-(5''-phospho-D-ribosyl)-4-imidazolecarboxamide <=> D-erythro-1-(Imidazol-4-yl)glycerol 3-phosphate. N-(5'-Phospho-D-1'-ribulosylformimino)-5-amino-1-(5''-phospho-D-ribosyl)-4-imidazolecarboxamide + L-Glutamine <=> D-erythro-1-(Imidazol-4-yl)glycerol 3-phosphate + 1-(5'-Phosphoribosyl)-5-amino-4-imidazolecarboxamide + L-Glutamate (R04558, EC 4.3.2.10). Catalysed by imidazole glycerol-phosphate synthase subunit HisF: hisF (IUA53_06895); imidazole glycerol-phosphate synthase subunit HisH: hisH (IUA53_06905).
(6) D-erythro-1-(Imidazol-4-yl)glycerol 3-phosphate <=> 3-(Imidazol-4-yl)-2-oxopropyl phosphate. D-erythro-1-(Imidazol-4-yl)glycerol 3-phosphate <=> 3-(Imidazol-4-yl)-2-oxopropyl phosphate + H2O (R03457, EC 4.2.1.19). Catalysed by imidazoleglycerol-phosphate dehydratase / histidinol-phosphatase: hisB (IUA53_06910).
(7) 3-(Imidazol-4-yl)-2-oxopropyl phosphate <=> L-Histidinol phosphate. Reaction R03243.
(8) L-Histidinol phosphate <=> L-Histidinol. L-Histidinol phosphate + H2O <=> L-Histidinol + Orthophosphate (R03013, EC 3.1.3.15). Catalysed by imidazoleglycerol-phosphate dehydratase / histidinol-phosphatase: hisB.
(9) L-Histidinol <=> L-Histidinal. L-Histidinol + NAD+ <=> L-Histidinal + NADH + H+ (R03012, EC 1.1.1.23). Catalysed by histidinol dehydrogenase: hisD (IUA53_06920).
(10) L-Histidinal <=> L-Histidine. L-Histidinal + H2O + NAD+ <=> L-Histidine + NADH + H+ (R01163, EC 1.1.1.23). Catalysed by histidinol dehydrogenase: hisD.

KDO2-lipid A biosynthesis, Raetz pathway, LpxL-LpxM type (module M00060, partly present):
(1) UDP-N-acetyl-alpha-D-glucosamine <=> UDP-3-O-(3-hydroxytetradecanoyl)-N-acetylglucosamine. (3R)-3-Hydroxytetradecanoyl-[acyl-carrier protein] + UDP-N-acetyl-alpha-D-glucosamine <=> Acyl-carrier protein + UDP-3-O-(3-hydroxytetradecanoyl)-N-acetylglucosamine (R04567, EC 2.3.1.129). Catalysed by UDP-N-acetylglucosamine acyltransferase: lpxA (IUA53_15245).
(2) UDP-3-O-(3-hydroxytetradecanoyl)-N-acetylglucosamine <=> UDP-3-O-(3-hydroxytetradecanoyl)-D-glucosamine. UDP-3-O-(3-hydroxytetradecanoyl)-N-acetylglucosamine + H2O <=> UDP-3-O-(3-hydroxytetradecanoyl)-D-glucosamine + Acetate (R04587, EC 3.5.1.108). Catalysed by UDP-3-O-[3-hydroxymyristoyl] N-acetylglucosamine deacetylase: lpxC (IUA53_04880).
(3) UDP-3-O-(3-hydroxytetradecanoyl)-D-glucosamine <=> UDP-2,3-bis(3-hydroxytetradecanoyl)glucosamine. UDP-3-O-(3-hydroxytetradecanoyl)-D-glucosamine + (3R)-3-Hydroxytetradecanoyl-[acyl-carrier protein] <=> UDP-2,3-bis(3-hydroxytetradecanoyl)glucosamine + Acyl-carrier protein (R04550, EC 2.3.1.191). Catalysed by UDP-3-O-[3-hydroxymyristoyl] glucosamine N-acyltransferase: lpxD (IUA53_06615).
(4) UDP-2,3-bis(3-hydroxytetradecanoyl)glucosamine <=> Lipid X. UDP-2,3-bis(3-hydroxytetradecanoyl)glucosamine + H2O <=> UMP + Lipid X (R04549, EC 3.6.1.54). Catalysed by UDP-2,3-diacylglucosamine hydrolase: lpxH (IUA53_07275).
(5) UDP-2,3-bis(3-hydroxytetradecanoyl)glucosamine + Lipid X <=> Lipid A disaccharide. UDP-2,3-bis(3-hydroxytetradecanoyl)glucosamine + Lipid X <=> UDP + Lipid A disaccharide (R04606, EC 2.4.1.182). Catalysed by lipid-A-disaccharide synthase: lpxB (IUA53_15240).
(6) Lipid A disaccharide <=> 2,3,2'3'-Tetrakis(3-hydroxytetradecanoyl)-D-glucosaminyl-1,6-beta-D-glucosamine 1,4'-bisphosphate. Reaction R04657.
(7) 2,3,2'3'-Tetrakis(3-hydroxytetradecanoyl)-D-glucosaminyl-1,6-beta-D-glucosamine 1,4'-bisphosphate <=> 3-Deoxy-D-manno-octulosonyl-lipid IV(A). Reaction R04658.
(8) 3-Deoxy-D-manno-octulosonyl-lipid IV(A) <=> KDO2-lipid IVA. Reaction R05074.
(9) KDO2-lipid IVA <=> Lauroyl-KDO2-lipid IV(A). Dodecanoyl-[acyl-carrier protein] + KDO2-lipid IVA <=> Lauroyl-KDO2-lipid IV(A) + Acyl-carrier protein (R05146, EC 2.3.1.241). Catalysed by Kdo2-lipid IVA lauroyltransferase/acyltransferase: lpxL (IUA53_05830).
(10) Lauroyl-KDO2-lipid IV(A) <=> KDO2-lipid A. Reaction R05075.

C5 isoprenoid biosynthesis, non-mevalonate pathway (module M00096, partly present):
(1) D-Glyceraldehyde 3-phosphate + Pyruvate <=> 1-Deoxy-D-xylulose 5-phosphate. Pyruvate + D-Glyceraldehyde 3-phosphate <=> 1-Deoxy-D-xylulose 5-phosphate + CO2 (R05636, EC 2.2.1.7). Catalysed by 1-deoxy-D-xylulose-5-phosphate synthase: dxs (IUA53_06665).
(2) 1-Deoxy-D-xylulose 5-phosphate <=> 2-C-Methyl-D-erythritol 4-phosphate. Reaction R05688.
(3) 2-C-Methyl-D-erythritol 4-phosphate <=> 4-(Cytidine 5'-diphospho)-2-C-methyl-D-erythritol. Reaction R05633.
(4) 4-(Cytidine 5'-diphospho)-2-C-methyl-D-erythritol <=> 2-Phospho-4-(cytidine 5'-diphospho)-2-C-methyl-D-erythritol. 4-(Cytidine 5'-diphospho)-2-C-methyl-D-erythritol + ATP <=> 2-Phospho-4-(cytidine 5'-diphospho)-2-C-methyl-D-erythritol + ADP (R05634, EC 2.7.1.148). Catalysed by 4-diphosphocytidyl-2-C-methyl-D-erythritol kinase: ispE (IUA53_11830).
(5) 2-Phospho-4-(cytidine 5'-diphospho)-2-C-methyl-D-erythritol <=> 2-C-Methyl-D-erythritol 2,4-cyclodiphosphate. 2-Phospho-4-(cytidine 5'-diphospho)-2-C-methyl-D-erythritol <=> 2-C-Methyl-D-erythritol 2,4-cyclodiphosphate + CMP (R05637, EC 4.6.1.12). Catalysed by 2-C-methyl-D-erythritol 2,4-cyclodiphosphate synthase: ispF (IUA53_17190).
(6) 2-C-Methyl-D-erythritol 2,4-cyclodiphosphate <=> 1-Hydroxy-2-methyl-2-butenyl 4-diphosphate. 2-C-Methyl-D-erythritol 2,4-cyclodiphosphate + 2 Reduced ferredoxin <=> 1-Hydroxy-2-methyl-2-butenyl 4-diphosphate + H2O + 2 Oxidized ferredoxin (R08689, EC 1.17.7.1). Catalysed by (E)-4-hydroxy-3-methylbut-2-enyl-diphosphate synthase: ispG (IUA53_06245). Alternatively: 1-Hydroxy-2-methyl-2-butenyl 4-diphosphate + H2O + Oxidized flavodoxin <=> 2-C-Methyl-D-erythritol 2,4-cyclodiphosphate + Reduced flavodoxin (R10859, EC 1.17.7.3). Catalysed by (E)-4-hydroxy-3-methylbut-2-enyl-diphosphate synthase: ispG.
(7) 1-Hydroxy-2-methyl-2-butenyl 4-diphosphate <=> Isopentenyl diphosphate. 1-Hydroxy-2-methyl-2-butenyl 4-diphosphate + 2 Reduced ferredoxin + 2 H+ <=> Isopentenyl diphosphate + 2 Oxidized ferredoxin + H2O (R05884, EC 1.17.7.4). Catalysed by 4-hydroxy-3-methylbut-2-en-1-yl diphosphate reductase: ispH (IUA53_06435).
(8) Isopentenyl diphosphate <=> Dimethylallyl diphosphate. Reaction R01123.

Siroheme biosynthesis, glutamyl-tRNA => siroheme (module M00846, partly present):
(1) L-Glutamyl-tRNA(Glu) <=> (S)-4-Amino-5-oxopentanoate. Reaction R04109.
(2) (S)-4-Amino-5-oxopentanoate <=> 5-Aminolevulinate. Reaction R02272 (hemL), as in step 3 of module M00121.
(3) 5-Aminolevulinate <=> Porphobilinogen. Reaction R00036 (hemB), as in step 4 of module M00121.
(4) Porphobilinogen <=> Hydroxymethylbilane. Reaction R00084 (hemC), as in step 5 of module M00121.
(5) Hydroxymethylbilane <=> Uroporphyrinogen III. Reaction R03165.
(6) Uroporphyrinogen III <=> Precorrin 2. 2 S-Adenosyl-L-methionine + Uroporphyrinogen III <=> 2 S-Adenosyl-L-homocysteine + Precorrin 2 (R03194, EC 2.1.1.107). Catalysed by uroporphyrin-III C-methyltransferase / precorrin-2 dehydrogenase / sirohydrochlorin ferrochelatase: cobA (IUA53_17035); uroporphyrin-III C-methyltransferase: cobA (IUA53_16865).
(7) Precorrin 2 <=> Sirohydrochlorin. Precorrin 2 + NAD+ <=> Sirohydrochlorin + NADH + H+ (R03947, EC 1.3.1.76). Catalysed by uroporphyrin-III C-methyltransferase / precorrin-2 dehydrogenase / sirohydrochlorin ferrochelatase: cobA.
(8) Sirohydrochlorin <=> Siroheme. Siroheme + 2 H+ <=> Fe2+ + Sirohydrochlorin (R02864, EC 4.99.1.4). Catalysed by uroporphyrin-III C-methyltransferase / precorrin-2 dehydrogenase / sirohydrochlorin ferrochelatase: cobA.

Thiamine biosynthesis, prokaryotes, AIR (+ DXP/tyrosine) => TMP/TPP (module M00127, partly present):
(1) Sulfur-carrier protein <=> Adenylyl-[sulfur-carrier protein]. Reaction R07459.
(2) Adenylyl-[sulfur-carrier protein] <=> Thiocarboxy-[sulfur-carrier protein]. Reaction R07461.
(3) New starting compound: L-Tyrosine <=> Iminoglycine. L-Tyrosine + S-Adenosyl-L-methionine + Reduced acceptor <=> Iminoglycine + 4-Cresol + 5'-Deoxyadenosine + L-Methionine + Acceptor (R10246, EC 4.1.99.19). Catalysed by 2-iminoacetate synthase: thiH (IUA53_00480).
(4) 1-Deoxy-D-xylulose 5-phosphate + Iminoglycine + Thiocarboxy-[sulfur-carrier protein] <=> 2-[(2R,5Z)-2-Carboxy-4-methylthiazol-5(2H)-ylidene]ethyl phosphate. Reaction R10247.
(5) 2-[(2R,5Z)-2-Carboxy-4-methylthiazol-5(2H)-ylidene]ethyl phosphate <=> 2-(2-Carboxy-4-methylthiazol-5-yl)ethyl phosphate. Reaction R09977.
(6) New starting compound: Aminoimidazole ribotide <=> 4-Amino-2-methyl-5-(phosphooxymethyl)pyrimidine. Aminoimidazole ribotide + S-Adenosyl-L-methionine <=> 4-Amino-2-methyl-5-(phosphooxymethyl)pyrimidine + 5'-Deoxyadenosine + L-Methionine + Formate + CO (R03472, EC 4.1.99.17). Catalysed by phosphomethylpyrimidine synthase: thiC (IUA53_00505).
(7) 4-Amino-2-methyl-5-(phosphooxymethyl)pyrimidine <=> 4-Amino-5-hydroxymethyl-2-methylpyrimidine diphosphate. ATP + 4-Amino-2-methyl-5-(phosphooxymethyl)pyrimidine <=> ADP + 4-Amino-5-hydroxymethyl-2-methylpyrimidine diphosphate (R04509, EC 2.7.4.7). Catalysed by hydroxymethylpyrimidine kinase / phosphomethylpyrimidine kinase / thiamine-phosphate diphosphorylase: thiE (IUA53_00500).
(8) 4-Amino-5-hydroxymethyl-2-methylpyrimidine diphosphate + 2-(2-Carboxy-4-methylthiazol-5-yl)ethyl phosphate <=> Thiamin monophosphate. 4-Amino-5-hydroxymethyl-2-methylpyrimidine diphosphate + 2-(2-Carboxy-4-methylthiazol-5-yl)ethyl phosphate <=> Thiamin monophosphate + Diphosphate + CO2 (R10712, EC 2.5.1.3). Catalysed by hydroxymethylpyrimidine kinase / phosphomethylpyrimidine kinase / thiamine-phosphate diphosphorylase: thiE.
(9) Thiamin monophosphate <=> Thiamin diphosphate. ATP + Thiamin monophosphate <=> ADP + Thiamin diphosphate (R00617, EC 2.7.4.16). Catalysed by thiamine-monophosphate kinase: thiL (IUA53_06655).

De novo pyrimidine biosynthesis, glutamine (+ PRPP) => UMP (module M00051, partly present):
(1) L-Glutamine <=> Carbamoyl phosphate. 2 ATP + L-Glutamine + HCO3- + H2O <=> 2 ADP + Orthophosphate + L-Glutamate + Carbamoyl phosphate (R00575, EC 6.3.5.5). Catalysed by carbamoyl-phosphate synthase large subunit: carB (IUA53_12035); carbamoyl-phosphate synthase small subunit: carA (IUA53_12040).
(2) Carbamoyl phosphate <=> N-Carbamoyl-L-aspartate. Reaction R01397.
(3) N-Carbamoyl-L-aspartate <=> (S)-Dihydroorotate. (S)-Dihydroorotate + H2O <=> N-Carbamoyl-L-aspartate (R01993, EC 3.5.2.3). Catalysed by dihydroorotase: pyrC (IUA53_01940).
(4) (S)-Dihydroorotate <=> Orotate. (S)-Dihydroorotate + Quinone <=> Orotate + Hydroquinone (R01868, EC 1.3.5.2). Catalysed by dihydroorotate dehydrogenase: pyrD (IUA53_09495).
(5) Orotate + 5-Phospho-alpha-D-ribose 1-diphosphate <=> Orotidine 5'-phosphate. Orotidine 5'-phosphate + Diphosphate <=> Orotate + 5-Phospho-alpha-D-ribose 1-diphosphate (R01870, EC 2.4.2.10). Catalysed by orotate phosphoribosyltransferase: pyrE (IUA53_19950).
(6) Orotidine 5'-phosphate <=> UMP. Orotidine 5'-phosphate <=> UMP + CO2 (R00965, EC 4.1.1.23). Catalysed by orotidine-5'-phosphate decarboxylase: pyrF (IUA53_10300).

F420 biosynthesis, archaea (module M00378, partly present):
(1) 5-Amino-6-(1-D-ribitylamino)uracil <=> 5-Amino-5-(4-hydroxybenzyl)-6-(D-ribitylimino)-5,6-dihydrouracil. 5-Amino-6-(1-D-ribitylamino)uracil + L-Tyrosine + S-Adenosyl-L-methionine <=> 5-Amino-5-(4-hydroxybenzyl)-6-(D-ribitylimino)-5,6-dihydrouracil + Iminoglycine + L-Methionine + 5'-Deoxyadenosine (R12161, EC 2.5.1.147). Catalysed by FO synthase: cofH (IUA53_00540), cofG (IUA53_00545).
(2) 5-Amino-5-(4-hydroxybenzyl)-6-(D-ribitylimino)-5,6-dihydrouracil <=> 7,8-Didemethyl-8-hydroxy-5-deazariboflavin. 5-Amino-5-(4-hydroxybenzyl)-6-(D-ribitylimino)-5,6-dihydrouracil + S-Adenosyl-L-methionine <=> 7,8-Didemethyl-8-hydroxy-5-deazariboflavin + Ammonia + L-Methionine + 5'-Deoxyadenosine (R12162, EC 4.3.1.32). Catalysed by FO synthase: cofH, cofG.
(3) New starting compound: (2S)-2-Phospholactate <=> (2S)-Lactyl-2-diphospho-5'-guanosine. (2S)-2-Phospholactate + GTP <=> (2S)-Lactyl-2-diphospho-5'-guanosine + Diphosphate (R09397, EC 2.7.7.68). Catalysed by 2-phospho-L-lactate/phosphoenolpyruvate guanylyltransferase: cofC (IUA53_00530).
(4) (2S)-Lactyl-2-diphospho-5'-guanosine + 7,8-Didemethyl-8-hydroxy-5-deazariboflavin <=> Coenzyme F420-0. Reaction R09398.
(5) Coenzyme F420-0 <=> Coenzyme F420-1. Coenzyme F420-0 + GTP + L-Glutamate <=> Coenzyme F420-1 + GDP + Orthophosphate (R09399, EC 6.3.2.31). Catalysed by coenzyme F420-0:L-glutamate ligase / coenzyme F420-1:gamma-L-glutamate ligase: cofE (IUA53_00525).
(6) Coenzyme F420-1 <=> Coenzyme F420. Coenzyme F420-1 + GTP + L-Glutamate <=> Coenzyme F420 + GDP + Orthophosphate (R09400, EC 6.3.2.34). Catalysed by coenzyme F420-0:L-glutamate ligase / coenzyme F420-1:gamma-L-glutamate ligase: cofE.

ADP-LDmanHep biosynthesis, sedoheptulose-7P => ADP-LDmanHep (module M00064, partly present):
(1) Sedoheptulose 7-phosphate <=> D-glycero-beta-D-manno-Heptose 7-phosphate (R05645, EC 5.3.1.28). Catalysed by D-sedoheptulose 7-phosphate isomerase: IUA53_04435.
(2) D-glycero-beta-D-manno-Heptose 7-phosphate <=> D-glycero-beta-D-manno-Heptose 1,7-bisphosphate. ATP + D-glycero-beta-D-manno-Heptose 7-phosphate <=> ADP + D-glycero-beta-D-manno-Heptose 1,7-bisphosphate (R05646, EC 2.7.1.167). Catalysed by D-beta-D-heptose 7-phosphate kinase / D-beta-D-heptose 1-phosphate adenosyltransferase: hldE (IUA53_05855).
(3) D-glycero-beta-D-manno-Heptose 1,7-bisphosphate <=> D-glycero-beta-D-manno-Heptose 1-phosphate. D-glycero-beta-D-manno-Heptose 1,7-bisphosphate + H2O <=> D-glycero-beta-D-manno-Heptose 1-phosphate + Orthophosphate (R05647, EC 3.1.3.82). Catalysed by D-glycero-D-manno-heptose 1,7-bisphosphate phosphatase: gmhB (IUA53_09190).
(4) D-glycero-beta-D-manno-Heptose 1-phosphate <=> ADP-D-glycero-beta-D-manno-heptose. ATP + D-glycero-beta-D-manno-Heptose 1-phosphate <=> Diphosphate + ADP-D-glycero-beta-D-manno-heptose (R05644, EC 2.7.7.70). Catalysed by D-beta-D-heptose 7-phosphate kinase / D-beta-D-heptose 1-phosphate adenosyltransferase: hldE.
(5) ADP-D-glycero-beta-D-manno-heptose <=> ADP-L-glycero-beta-D-manno-heptose. Reaction R05176.

Arginine succinyltransferase pathway, arginine => glutamate (module M00879, partly present):
(1) L-Arginine <=> N2-Succinyl-L-arginine. Succinyl-CoA + L-Arginine <=> CoA + N2-Succinyl-L-arginine (R00832, EC 2.3.1.109). Catalysed by arginine N-succinyltransferase: astA (IUA53_17995).
(2) N2-Succinyl-L-arginine <=> N2-Succinyl-L-ornithine. N2-Succinyl-L-arginine + 2 H2O <=> N2-Succinyl-L-ornithine + CO2 + 2 Ammonia (R04189, EC 3.5.3.23). Catalysed by succinylarginine dihydrolase: astB (IUA53_11010).
(3) N2-Succinyl-L-ornithine <=> N-Succinyl-L-glutamate 5-semialdehyde. Reaction R04217.
(4) N-Succinyl-L-glutamate 5-semialdehyde <=> N-Succinyl-L-glutamate. N-Succinyl-L-glutamate 5-semialdehyde + NAD+ + H2O <=> N-Succinyl-L-glutamate + NADH + H+ (R05049, EC 1.2.1.71). Catalysed by succinylglutamic semialdehyde dehydrogenase: astD (IUA53_18000).
(5) N-Succinyl-L-glutamate <=> L-Glutamate. N-Succinyl-L-glutamate + H2O <=> L-Glutamate + Succinate (R00411, EC 3.5.1.96). Catalysed by succinylglutamate desuccinylase: astE (IUA53_11720).

Ornithine biosynthesis, glutamate => ornithine (module M00028, partly present):
(1) L-Glutamate <=> N-Acetyl-L-glutamate. Acetyl-CoA + L-Glutamate <=> CoA + N-Acetyl-L-glutamate (R00259, EC 2.3.1.1). Catalysed by amino-acid N-acetyltransferase: argA (IUA53_17865).
(2) N-Acetyl-L-glutamate <=> N-Acetyl-L-glutamate 5-phosphate. ATP + N-Acetyl-L-glutamate <=> ADP + N-Acetyl-L-glutamate 5-phosphate (R02649, EC 2.7.2.8). Catalysed by acetylglutamate kinase: argB (IUA53_17845).
(3) N-Acetyl-L-glutamate 5-phosphate <=> N-Acetyl-L-glutamate 5-semialdehyde. N-Acetyl-L-glutamate 5-semialdehyde + Orthophosphate + NADP+ <=> N-Acetyl-L-glutamate 5-phosphate + NADPH + H+ (R03443, EC 1.2.1.38). Catalysed by N-acetyl-gamma-glutamyl-phosphate reductase: argC (IUA53_17840).
(4) N-Acetyl-L-glutamate 5-semialdehyde <=> N-Acetylornithine. Reaction R02283.
(5) N-Acetylornithine <=> L-Ornithine. Reaction R00669 or R02282.

Isoleucine biosynthesis, pyruvate => 2-oxobutanoate (module M00535, partly present):
(1) Pyruvate <=> (R)-2-Methylmalate. Reaction R07399.
(2) (R)-2-Methylmalate <=> 2-Methylmaleate. (R)-2-Methylmalate <=> 2-Methylmaleate + H2O (R03896, EC 4.2.1.35). Catalysed by 3-isopropylmalate/(R)-2-methylmalate dehydratase large subunit: leuC; 3-isopropylmalate/(R)-2-methylmalate dehydratase small subunit: leuD.
(3) 2-Methylmaleate <=> D-erythro-3-Methylmalate. 2-Methylmaleate + H2O <=> D-erythro-3-Methylmalate (R03898, EC 4.2.1.35). Catalysed by 3-isopropylmalate/(R)-2-methylmalate dehydratase large subunit: leuC; 3-isopropylmalate/(R)-2-methylmalate dehydratase small subunit: leuD.
(4) D-erythro-3-Methylmalate <=> 2-Oxobutanoate. 2-Oxobutanoate + CO2 + NADH + H+ <=> D-erythro-3-Methylmalate + NAD+ (R00994, EC 1.1.1.85). Catalysed by 3-isopropylmalate dehydrogenase: leuB.

Galacturonate degradation, bacteria, galacturonate => pyruvate + glyceraldehyde-3P (module M00631, partly present):
(1) D-Galacturonate <=> D-Tagaturonate (R01983, EC 5.3.1.12). Catalysed by glucuronate isomerase: uxaC (IUA53_07530).
(2) D-Tagaturonate <=> D-Altronate. Reaction R02555.
(3) D-Altronate <=> 2-Dehydro-3-deoxy-D-gluconate. D-Altronate <=> 2-Dehydro-3-deoxy-D-gluconate + H2O (R01540, EC 4.2.1.7). Catalysed by altronate hydrolase: IUA53_07535.
(4) 2-Dehydro-3-deoxy-D-gluconate <=> 2-Dehydro-3-deoxy-6-phospho-D-gluconate. ATP + 2-Dehydro-3-deoxy-D-gluconate <=> ADP + 2-Dehydro-3-deoxy-6-phospho-D-gluconate (R01541, EC 2.7.1.45). Catalysed by 2-dehydro-3-deoxygluconokinase: IUA53_03565.
(5) 2-Dehydro-3-deoxy-6-phospho-D-gluconate <=> Pyruvate + D-Glyceraldehyde 3-phosphate. Reaction R05605.

Guanine ribonucleotide degradation, GMP => Urate (module M00959, partly present):
(1) GMP <=> Guanosine. GMP + H2O <=> Guanosine + Orthophosphate (R01227, EC 3.1.3.5, 3.1.3.-). Catalysed by 5'/3'-nucleotidase: surE (IUA53_17200); GMP/IMP 5'-nucleotidase: yrfG (IUA53_19585).
(2) Guanosine <=> Guanine. Reaction R02147.
(3) Guanine <=> Xanthine. Guanine + H2O <=> Xanthine + Ammonia (R01676, EC 3.5.4.3). Catalysed by guanine deaminase: guaD (IUA53_11630).
(4) Xanthine <=> Urate. Xanthine + NAD+ + H2O <=> Urate + NADH + H+ (R02103, EC 1.17.1.4). Catalysed by xanthine dehydrogenase large subunit: xdhB (IUA53_11610); xanthine dehydrogenase YagT iron-sulfur-binding subunit: IUA53_05655.

Thiamine salvage pathway, HMP/HET => TMP (module M00899, partly present):
(1) 5-(2-Hydroxyethyl)-4-methylthiazole <=> 4-Methyl-5-(2-phosphooxyethyl)thiazole. Reaction R04448.
(2) New starting compound: 4-Amino-5-hydroxymethyl-2-methylpyrimidine <=> 4-Amino-2-methyl-5-(phosphooxymethyl)pyrimidine. ATP + 4-Amino-5-hydroxymethyl-2-methylpyrimidine <=> ADP + 4-Amino-2-methyl-5-(phosphooxymethyl)pyrimidine (R03471, EC 2.7.1.49). Catalysed by hydroxymethylpyrimidine kinase / phosphomethylpyrimidine kinase / thiamine-phosphate diphosphorylase: thiE.
(3) 4-Amino-2-methyl-5-(phosphooxymethyl)pyrimidine <=> 4-Amino-5-hydroxymethyl-2-methylpyrimidine diphosphate. Reaction R04509 (thiE), as in step 7 of module M00127.
(4) 4-Amino-5-hydroxymethyl-2-methylpyrimidine diphosphate + 4-Methyl-5-(2-phosphooxyethyl)thiazole <=> Thiamin monophosphate. 4-Amino-5-hydroxymethyl-2-methylpyrimidine diphosphate + 4-Methyl-5-(2-phosphooxyethyl)thiazole <=> Diphosphate + Thiamin monophosphate (R03223, EC 2.5.1.3). Catalysed by hydroxymethylpyrimidine kinase / phosphomethylpyrimidine kinase / thiamine-phosphate diphosphorylase: thiE.

Ornithine-ammonia cycle (module M00978, partly present):
(1) Ammonia <=> L-Glutamine. ATP + L-Glutamate + Ammonia <=> ADP + Orthophosphate + L-Glutamine (R00253, EC 6.3.1.2). Catalysed by glutamine synthetase: glnA (IUA53_04175).
(2) L-Glutamine <=> Carbamoyl phosphate. Reaction R00575 (carB, carA), as in step 1 of module M00051.
(3) Carbamoyl phosphate <=> L-Citrulline. Reaction R01398.
(4) L-Citrulline <=> N-(L-Arginino)succinate. Reaction R01954.
(5) N-(L-Arginino)succinate <=> L-Arginine. N-(L-Arginino)succinate <=> Fumarate + L-Arginine (R01086, EC 4.3.2.1). Catalysed by argininosuccinate lyase: argH (IUA53_17860).
(6) L-Arginine <=> CO2 + Ammonia. Reaction R13308.

Phenylalanine biosynthesis, chorismate => phenylpyruvate => phenylalanine (module M00024, partly present):
(1) Chorismate <=> Prephenate (R01715, EC 5.4.99.5). Catalysed by chorismate mutase / prephenate dehydratase: pheA (IUA53_12830); chorismate mutase / prephenate dehydrogenase: tyrA (IUA53_12835).
(2) Prephenate <=> Phenylpyruvate. Prephenate <=> Phenylpyruvate + H2O + CO2 (R01373, EC 4.2.1.51). Catalysed by chorismate mutase / prephenate dehydratase: pheA.
(3) Phenylpyruvate <=> L-Phenylalanine. Reaction R00694.

GABA (gamma-Aminobutyrate) shunt (module M00027, partly present):
(1) L-Glutamate <=> 4-Aminobutanoate. L-Glutamate <=> 4-Aminobutanoate + CO2 (R00261, EC 4.1.1.15). Catalysed by glutamate decarboxylase: panP (IUA53_02120).
(2) 4-Aminobutanoate <=> Succinate semialdehyde. 4-Aminobutanoate + 2-Oxoglutarate <=> Succinate semialdehyde + L-Glutamate (R01648, EC 2.6.1.19). Catalysed by 4-aminobutyrate aminotransferase / (S)-3-amino-2-methylpropionate transaminase / 5-aminovalerate transaminase: gabT (IUA53_18890).
(3) Succinate semialdehyde <=> Succinate. Reaction R00713 or R00714.

C10-C20 isoprenoid biosynthesis, bacteria (module M00364, partly present):
(1) Dimethylallyl diphosphate + Isopentenyl diphosphate <=> Geranyl diphosphate. Dimethylallyl diphosphate + Isopentenyl diphosphate <=> Diphosphate + Geranyl diphosphate (R01658, EC 2.5.1.1). Catalysed by farnesyl diphosphate synthase: IUA53_06670.
(2) Geranyl diphosphate + Isopentenyl diphosphate <=> trans,trans-Farnesyl diphosphate. Geranyl diphosphate + Isopentenyl diphosphate <=> Diphosphate + trans,trans-Farnesyl diphosphate (R02003, EC 2.5.1.10). Catalysed by farnesyl diphosphate synthase: IUA53_06670.
(3) trans,trans-Farnesyl diphosphate + Isopentenyl diphosphate <=> Geranylgeranyl diphosphate. Reaction R02061.

Acylglycerol degradation (module M00098, partly present):
(1) Triacylglycerol <=> 1,2-Diacyl-sn-glycerol. Triacylglycerol + H2O <=> 1,2-Diacyl-sn-glycerol + Fatty acid (R02250, EC 3.1.1.3). Catalysed by TAG lipase / steryl ester hydrolase / phospholipase A2 / LPA acyltransferase: IUA53_07060.
(2) 1,2-Diacyl-sn-glycerol <=> 1-Acylglycerol. 1,2-Diacyl-sn-glycerol + H2O <=> 1-Acylglycerol + Fatty acid (R02687, EC 3.1.1.3). Catalysed by TAG lipase / steryl ester hydrolase / phospholipase A2 / LPA acyltransferase: IUA53_07060.
(3) 1-Acylglycerol <=> Glycerol. Reaction R01351.

C4-dicarboxylic acid cycle, phosphoenolpyruvate carboxykinase type (module M00170, partly present):
(1) Phosphoenolpyruvate <=> Oxaloacetate. Orthophosphate + Oxaloacetate <=> H2O + Phosphoenolpyruvate + CO2 (R00345, EC 4.1.1.31). Catalysed by phosphoenolpyruvate carboxylase: ppc (IUA53_03005).
(2) Oxaloacetate <=> L-Aspartate. Reaction R00355.
(3) L-Aspartate <=> Oxaloacetate. Reaction R00355.
(4) Oxaloacetate <=> Phosphoenolpyruvate. ATP + Oxaloacetate <=> ADP + Phosphoenolpyruvate + CO2 (R00341, EC 4.1.1.49). Catalysed by phosphoenolpyruvate carboxykinase (ATP): IUA53_19495.

GDP-DDmanHep biosynthesis, sedoheptulose-7P => GDP-DDmanHep (module M01028, partly present):
(1) Sedoheptulose 7-phosphate <=> D-glycero-alpha-D-manno-Heptose 7-phosphate (R09769, EC 5.3.1.28). Catalysed by D-sedoheptulose 7-phosphate isomerase: IUA53_04435.
(2) D-glycero-alpha-D-manno-Heptose 7-phosphate <=> D-glycero-alpha-D-manno-Heptose 1,7-bisphosphate. Reaction R09770.
(3) D-glycero-alpha-D-manno-Heptose 1,7-bisphosphate <=> D-glycero-alpha-D-manno-Heptose 1-phosphate. D-glycero-alpha-D-manno-Heptose 1,7-bisphosphate + H2O <=> D-glycero-alpha-D-manno-Heptose 1-phosphate + Orthophosphate (R09771, EC 3.1.3.83). Catalysed by D-glycero-D-manno-heptose 1,7-bisphosphate phosphatase: gmhB.
(4) D-glycero-alpha-D-manno-Heptose 1-phosphate <=> GDP-D-glycero-alpha-D-manno-heptose. Reaction R09772.

Further reactions:
  Acetyl-CoA <=> Malonyl-CoA. ATP + Acetyl-CoA + HCO3- <=> ADP + Orthophosphate + Malonyl-CoA (R00742, EC 6.4.1.2). Catalysed by acetyl-CoA carboxylase, biotin carboxylase subunit: accC (IUA53_19370).
  3-Hydroxypropionyl-CoA <=> Propenoyl-CoA. 3-Hydroxypropionyl-CoA <=> Propenoyl-CoA + H2O (R03045, EC 4.2.1.17). Catalysed by 3-hydroxyacyl-CoA dehydrogenase / enoyl-CoA hydratase / 3-hydroxybutyryl-CoA epimerase: fadJ; 3-hydroxyacyl-CoA dehydrogenase / enoyl-CoA hydratase / 3-hydroxybutyryl-CoA epimerase / enoyl-CoA isomerase: fadB.
  Malonyl-CoA + Acyl-carrier protein <=> Malonyl-[acyl-carrier protein]. Malonyl-CoA + Acyl-carrier protein <=> CoA + Malonyl-[acyl-carrier protein] (R01626, EC 2.3.1.39). Catalysed by [acyl-carrier-protein] S-malonyltransferase: fabD (IUA53_10935).
  3-Oxo-OPC8-CoA <=> OPC6-CoA. OPC6-CoA + Acetyl-CoA <=> CoA + 3-Oxo-OPC8-CoA (R07891, EC 2.3.1.16). Catalysed by acetyl-CoA acyltransferase: IUA53_08055.
  3-Oxo-OPC6-CoA <=> OPC4-CoA. OPC4-CoA + Acetyl-CoA <=> CoA + 3-Oxo-OPC6-CoA (R07895, EC 2.3.1.16). Catalysed by acetyl-CoA acyltransferase: IUA53_08055.
  3-Oxo-OPC4-CoA <=> (+)-7-Isojasmonic acid CoA. (+)-7-Isojasmonic acid CoA + Acetyl-CoA <=> CoA + 3-Oxo-OPC4-CoA (R07899, EC 2.3.1.16). Catalysed by acetyl-CoA acyltransferase: IUA53_08055.
  Succinate <=> Succinyl-CoA. ATP + Succinate + CoA <=> ADP + Orthophosphate + Succinyl-CoA (R00405, EC 6.2.1.5). Catalysed by succinyl-CoA synthetase alpha subunit: sucD (IUA53_09045); succinyl-CoA synthetase beta subunit: sucC (IUA53_09040).
  2-Oxoglutarate <=> L-Glutamate. L-Glutamate + NADP+ + H2O <=> 2-Oxoglutarate + Ammonia + NADPH + H+ (R00248, EC 1.4.1.13, 1.4.1.4). Catalysed by glutamate dehydrogenase (NADP+): gdhA (IUA53_08695); glutamate synthase (NADPH) large chain: gltB (IUA53_04360).
